Squalene and cholesterol synthesis in Klebsiella pneumoniae subsp pneumoniae KPNIH21
Subsystem of AGORA2 Klebsiella pneumoniae subsp pneumoniae KPNIH21, a genome-scale metabolic model of Klebsiella pneumoniae subsp pneumoniae KPNIH21, version 2.01. It holds 4 reactions and 9 genes.
Reactions are grouped by the subsystem they have in other AGORA2 strains.

reaction | equation | compartment | EC | gene rule | PMID
DPMVDc: Diphosphomevalonate Decarboxylase, Cytosol | (R)-5-Diphosphomevalonate + ATP => ADP + CO2 + Isopentenyl diphosphate + phosphate | cytoplasm | - | WP_002884329.1 | -
IPDDI: Isopentenyl-Diphosphate D-Isomerase | Isopentenyl diphosphate <=> Dimethylallyl diphosphate | cytoplasm | 5.3.3.2 | WP_002916298.1 or KPNIH21_RS14115 | -
FDPDPL: (2E,6E)-farnesyl-diphosphate diphosphate-lyase(alpha-farnesene-forming) | Farnesyl diphosphate <=> alpha-Farnesene + Diphosphate | cytoplasm | - | WP_002913342.1 or KPNIH21_RS26435 | -
MEVK1c: Mevalonate Kinase (ATP) Cytosol | ATP + (R)-mevalonate => (R)-5-phosphonatomevalonate(3-) + ADP + H+ | cytoplasm | - | KPNIH21_RS13360 or WP_004151801.1 or WP_002890286.1 or WP_004151053.1 | -